Central Metabolism in an organism or community that the file does not name
Subsystem of SRR9220375.asm1 (Gibbons-Lab/2021_microbiome_course_data), a genome-scale metabolic model of an organism or community that the file does not name. It holds 8 reactions and 15 genes.
The model file names no subsystems; reactions are grouped by the subsystem or pathway that their identifiers have in BiGG, VMH, KEGG or MetaCyc, so a group may be only a fragment of its pathway.

1. 1,3-propanediol dehydrogenase (13PPDH), EC 1.1.1.202
   3-Hydroxypropanal + H+ + NADH <=> 1,3-Propanediol + NAD+  (cytosol)
   Genes: k141_203_53

2. Glycerol-3-phosphate dehydrogenase (FAD) (G3PD), EC 1.1.5.3, 1.1.99.5
   FAD + Glycerol 3-phosphate <=> Dihydroxyacetone phosphate + FADH2  (cytosol)
   Genes: k141_826_2

3. Isobutyryl-CoA mutase (IBTMr), EC 5.4.99.13
   Butanoyl-CoA <=> Isobutyryl-CoA  (cytosol)
   Genes: k141_695_53

4. Inositol 2-dehydrogenase (INS2D), EC 1.1.1.18
   Myo-Inositol + NAD+ => 2-Inosose + H+ + NADH  (cytosol)
   Genes: k141_1107_5 or k141_368_43

5. 3-oxoacid CoA-transferase (Succinyl-CoA: acetoacetate) (OCOAT1), EC 2.8.3.5
   Acetoacetate + Succinyl-CoA <=> Acetoacetyl-CoA + Succinate  (cytosol)
   Genes: k141_1284_4 or (k141_770_10 and k141_770_11)

6. Fumarate reductase / succinate dehydrogenase (irreversible) (periplasmic, membrane potential dissipating) (FRD2rpp)
   2 H+ [periplasm] + Menaquinone 8 [cytosol] + Succinate [cytosol] => Fumarate [cytosol] + 2 H+ [cytosol] + Menaquinol 8 [cytosol]
   Genes: k141_1592_214 or (k141_1230_1 and k141_1579_1 and k141_1579_2)

7. Pyruvate,phosphate dikinase. (PPDK), EC 2.7.9.1
   ATP + Phosphate + Pyruvate => AMP + H+ + Phosphoenolpyruvate + Diphosphate  (cytosol)
   Genes: k141_1185_1 or k141_1206_164 or k141_758_2

8. Vinylacetyl-CoA Delta-isomerase (VACOAI), EC 5.3.3.3
   Vinylacetyl-CoA <=> Crotonoyl-CoA  (cytosol)